Cardiolipin Biosynthesis CL(8:0/8:0/i-12:0/13:0) (SMP0346277)

Organism: Mus musculus
Category: Metabolite Pathway / Metabolic

Description:
Cardiolipin (CL) is an important component of the inner mitochondrial membrane where it constitutes about 20% of the total lipid composition. It is essential for the optimal function of numerous enzymes that are involved in mitochondrial energy metabolism (Wikipedia). Cardiolipin biosynthesis occurs mainly in the mitochondria, but there also exists an alternative synthesis route for CDP-diacylglycerol that takes place in the endoplasmic reticulum. This second route may supplement this pathway. All membrane-localized enzymes are coloured dark green in the image. First, dihydroxyacetone phosphate (or glycerone phosphate) from glycolysis is used by the cytosolic enzyme glycerol-3-phosphate dehydrogenase [NAD(+)] to synthesize sn-glycerol 3-phosphate. Second, the mitochondrial outer membrane enzyme glycerol-3-phosphate acyltransferase esterifies an acyl-group to the sn-1 position of sn-glycerol 3-phosphate to form 1-acyl-sn-glycerol 3-phosphate (lysophosphatidic acid or LPA). Third, the enzyme 1-acyl-sn-glycerol-3-phosphate acyltransferase converts LPA into phosphatidic acid (PA or 1,2-diacyl-sn-glycerol 3-phosphate) by esterifying an acyl-group to the sn-2 position of the glycerol backbone. PA is then transferred to the inner mitochondrial membrane to continue cardiolipin synthesis. Fourth, magnesium-dependent phosphatidate cytidylyltransferase catalyzes the conversion of PA into CDP-diacylglycerol. Fifth, CDP-diacylglycerol--glycerol-3-phosphate 3-phosphatidyltransferase synthesizes phosphatidylglycerophosphate (PGP). Sixth, phosphatidylglycerophosphatase and protein-tyrosine phosphatase dephosphorylates PGP to form phosphatidylglycerol (PG). Last, cardiolipin synthase catalyzes the synthesis of cardiolipin by transferring a phosphatidyl group from a second CDP-diacylglycerol to PG. It requires a divalent metal cation cofactor.

References:
PMID 3027100, PMID 3755721, PMID 3015943, PMID 1721057, PMID 16682971, PMID 16141072